KBase model GCF_000006865.1: Arginine and proline metabolism
Organism: Lactococcus lactis subsp. lactis Il1403
16 reactions and 13 genes.
The model file names no subsystems; reactions are grouped by the subsystem or pathway that their identifiers have in BiGG, VMH, KEGG or MetaCyc, so a group may be only a fragment of its pathway.

reaction | equation | compartment | EC | gene rule | PMID
Spermidine acetyltransferase (N8) | Acetyl-CoA + Spermidine → CoA + H+ + N8-Acetylspermidine | cytosol | 2.3.1.57 | L56232 | -
L-Arginine iminohydrolase | H2O + L-Arginine ⇌ NH3 + Citrulline | cytosol | 3.5.3.6 | L0329 | -
N2-Acetyl-L-ornithine:2-oxoglutarate aminotransferase | 2-Oxoglutarate + N-Acetylornithine ⇌ L-Glutamate + 2-Acetamido-5-oxopentanoate | cytosol | 2.6.1.11 | L0106 | -
ATP:L-glutamate 5-phosphotransferase | ATP + L-Glutamate ⇌ ADP + L-Glutamyl 5-phosphate | cytosol | 2.7.2.11 | L0117 | -
L-glutamate-5-semialdehyde:NADP+ 5-oxidoreductase (phosphorylating) | NADPH + H+ + L-Glutamyl 5-phosphate → NADP + Phosphate + L-Glutamate5-semialdehyde | cytosol | 1.2.1.41 | L0116 | -
L-glutamate 5-semialdehyde dehydratase (spontaneous) | L-Glutamate5-semialdehyde → H2O + H+ + 1-Pyrroline-5-carboxylate | cytosol | - | - | -
L-Proline:NADP+ 5-oxidoreductase | NADP + L-Proline ⇌ NADPH + 2 H+ + 1-Pyrroline-5-carboxylate | cytosol | 1.5.1.2 | L135991 | -
L-Proline:NAD+ 5-oxidoreductase | NAD + L-Proline ⇌ NADH + 2 H+ + 1-Pyrroline-5-carboxylate | cytosol | 1.5.1.2 | L135991 | -
Acetyl-CoA:L-glutamate N-acetyltransferase | Acetyl-CoA + L-Glutamate → CoA + H+ + N-Acetyl-L-glutamate | cytosol | 2.3.1.1 | L0105 | -
N2-Acetyl-L-ornithine:L-glutamate N-acetyltransferase | L-Glutamate + N-Acetylornithine ⇌ Ornithine + N-Acetyl-L-glutamate | cytosol | 2.3.1.35 | L0105 | -
N2-Acetyl-L-ornithine amidohydrolase | H2O + N-Acetylornithine ⇌ Acetate + Ornithine | cytosol | 3.5.1.14, 3.5.1.16 | L0115 | -
Carbamoyl-phosphate:L-ornithine carbamoyltransferase | Ornithine + Carbamoylphosphate → Phosphate + H+ + Citrulline | cytosol | 2.1.3.3 | L0109 and L0108 | -
L-ornithine carboxy-lyase (putrescine-forming) | Ornithine + H+ → CO2 + Putrescine | cytosol | 4.1.1.17 | - | -
ATP:N-acetyl-L-glutamate 5-phosphotransferase | ATP + N-Acetyl-L-glutamate ⇌ ADP + n-acetylglutamyl-phosphate | cytosol | 2.7.2.8 | L0107 | -
N-acetyl-L-glutamate-5-semialdehyde:NADP+ 5-oxidoreductase (phosphrylating) | NADPH + H+ + n-acetylglutamyl-phosphate → NADP + Phosphate + 2-Acetamido-5-oxopentanoate | cytosol | 1.2.1.38 | L0104 | -
Agmatine iminohydrolase | H2O + Agmatine → NH3 + N-Carbamoylputrescine | cytosol | 3.5.3.12 | L136332 | -